One subsystem of iCN718 strain model 470.2928, a genome-scale metabolic model of Acinetobacter baumannii strain 470.2928: 20 reactions and 13 genes.

1. Glutamyl-tRNA reductase, EC 1.2.1.70
   L-Glutamyl-tRNA(Glu) + H+ + NADPH -> L-Glutamate 1-semialdehyde + NADP+ + TRNA (Glu)  (cytosol)
   Genes: ABAYE2976

2. Glutamate-1-semialdehyde aminotransferase, EC 5.4.3.8
   L-Glutamate 1-semialdehyde -> 5-Amino-4-oxopentanoate  (cytosol)
   Genes: ABAYE1011

3. Porphobilinogen synthase, EC 4.2.1.24
   2 5-Amino-4-oxopentanoate -> 2 H2O + H+ + Porphobilinogen  (cytosol)
   Genes: ABAYE2909

4. Hydroxymethylbilane synthase, EC 2.5.1.61, 4.3.1.8
   H2O + 4 Porphobilinogen -> Hydroxymethylbilane + 4 Ammonium  (cytosol)
   Genes: ABAYE3508

5. Uroporphyrinogen-III synthase, EC 4.2.1.75
   Hydroxymethylbilane -> H2O + Uroporphyrinogen III  (cytosol)
   Genes: ABAYE3507

6. Uroporphyrinogen methyltransferase, EC 2.1.1.107
   2 S-Adenosyl-L-methionine + Uroporphyrinogen III <-> 2 S-Adenosyl-L-homocysteine + Dihydrosirohydrochlorin + H+  (cytosol)
   Genes: ABAYE0758

7. PC2DHG
   Dihydrosirohydrochlorin + H+ + NADP+ -> NADPH + Sirohydrochlorin  (cytosol)
   Genes: ABAYE0758

8. Sirohydrochlorin ferrochelatase, EC 4.99.1.4
   Fe2+ + Sirohydrochlorin -> 3 H+ + Siroheme C42H36FeN4O16  (cytosol)
   Genes: ABAYE0758

9. Uroporphyrinogen decarboxylase (uroporphyrinogen III), EC 4.1.1.37
   4 H+ + Uroporphyrinogen III -> 4 CO2 + Coproporphyrinogen III  (cytosol)
   Genes: ABAYE1106

10. Oxygen Independent coproporphyrinogen-III oxidase, EC 1.3.98.3, 1.3.99.22
   2 S-Adenosyl-L-methionine + Coproporphyrinogen III -> 2 CO2 + 2 5'-Deoxyadenosine + 2 L-Methionine + Protoporphyrinogen IX  (cytosol)
   Genes: ABAYE3379

11. Ferrochelatase, EC 4.99.1.1
   Fe2+ + Protoporphyrin -> 2 H+ + Protoheme C34H30FeN4O4  (cytosol)
   Genes: ABAYE3393

12. Heme O synthase, EC 2.5.1.-
   Farnesyl diphosphate + H2O + Protoheme C34H30FeN4O4 <-> Heme O C49H56FeN4O5 + Diphosphate  (cytosol)
   Genes: ABAYE1385

13. Cob(I)alamin adenosyltransferase, EC 2.5.1.17
   ATP C10H12N5O13P3 + Cob(I)alamin + H+ -> Adenosylcobalamin + Inorganic triphosphate  (cytosol)
   Genes: ABAYE0605

14. Cobinamide adenyltransferase, EC 2.5.1.17
   ATP C10H12N5O13P3 + Cobinamide + H+ <-> Adenosyl cobinamide + Inorganic triphosphate  (cytosol)
   Genes: ABAYE0605

15. Adenosyl cobinamide kinase, EC 2.7.1.156
   Adenosyl cobinamide + ATP C10H12N5O13P3 -> Adenosyl cobinamide phosphate + ADP C10H12N5O10P2 + H+  (cytosol)
   Genes: ABAYE1994

16. Adenosyl cobinamide phosphate guanyltransferase, EC 2.7.7.62
   Adenosyl cobinamide phosphate + GTP C10H12N5O14P3 + H+ -> Adenosine-GDP-cobinamide + Diphosphate  (cytosol)
   Genes: ABAYE1994

17. Adenosylcobalamin 5'-phosphate synthase, EC 2.7.8.26
   Adenosine-GDP-cobinamide + N1-(alpha-D-ribosyl)-5,6-dimethylbenzimidazole -> Adenosylcobalamin + GMP C10H12N5O8P + H+  (cytosol)
   Genes: ABAYE1990

18. GDOCBIK
   Adenosyl cobinamide + GTP C10H12N5O14P3 -> Adenosyl cobinamide phosphate + GDP C10H12N5O11P2 + H+  (cytosol)
   Genes: ABAYE1994

19. Cob(I)yrinic acid a,c-diamide adenosyltransferase, EC 2.5.1.17
   ATP C10H12N5O13P3 + Cob(I)yrinate a,c diamide + H+ <-> Adenosyl cobyrinate diamide + Inorganic triphosphate  (cytosol)
   Genes: ABAYE0605

20. Uroporphyrinogen decarboxylase (uroporphyrinogen I), EC 4.1.1.37
   4 H+ + Uroporphyrinogen I <-> 4 CO2 + Coproporphyrinogen I  (cytosol)
   Genes: ABAYE1106

Genes: ABAYE2976, ABAYE1011, ABAYE2909, ABAYE3508, ABAYE3507, ABAYE0758, ABAYE1106, ABAYE3379, ABAYE3393, ABAYE0605, ABAYE1994, ABAYE1990, ABAYE1385

Subsystem: Porphyrin and chlorophyll metabolism